One subsystem of KBase model GCF_000266885.1, a genome-scale metabolic model of Turneriella parva DSM 21527: 23 reactions and 11 genes.
The model file names no subsystems; reactions are grouped by the subsystem or pathway that their identifiers have in BiGG, VMH, KEGG or MetaCyc, so a group may be only a fragment of its pathway.

- 4 H+ + UroporphyrinogenI <-> 4 CO2 + CoproporphyrinogenI in the cytosol. Uroporphyrinogen I carboxy-lyase (EC 4.1.1.37), encoded by TURPA_RS20775.
- ATP + H+ + Cob(I)yrinate diamide <-> Triphosphate + Adenosyl cobyrinate diamide in the cytosol. ATP:cob(I)yrinic acid-a,c-diamide Cobeta-adenosyltransferase (EC 2.5.1.17), encoded by TURPA_RS06615.
- ATP + H+ + Cobinamide <-> Triphosphate + Adenosyl cobinamide in the cytosol. ATP:cobinamide Cobeta-adenosyltransferase (EC 2.5.1.17), encoded by TURPA_RS06615.
- ATP + Adenosyl cobinamide -> ADP + H+ + Adenosyl cobinamide phosphate in the cytosol. Adenosyl cobinamide kinase (EC 2.7.1.156), no gene assigned.
- GTP + Adenosyl cobinamide phosphate -> PPi + H+ + Adenosylcobinamide-GDP in the cytosol. Adenosyl cobinamide phosphate guanyltransferase (EC 2.7.7.62), no gene assigned.
- alpha-Ribazole + Adenosylcobinamide-GDP -> H+ + GMP + Calomide in the cytosol. Adenosylcobalamin 5'-phosphate synthase (EC 2.7.8.26), no gene assigned.
- 2 5-Aminolevulinate -> 2 H2O + H+ + Porphobilinogen in the cytosol. 5-aminolevulinate hydro-lyase (adding 5-aminolevulinate and cyclizing; porphobilinogen-forming) (EC 4.2.1.24), encoded by TURPA_RS13605.
- H2O + 4 Porphobilinogen -> 4 NH3 + Hydroxymethylbilane in the cytosol. porphobilinogen:(4-[2-carboxyethyl]-3-[carboxymethyl]pyrrol-2-yl)methyltransferase (hydrolysing) (EC 2.5.1.61, 4.3.1.8), encoded by TURPA_RS20755.
- Hydroxymethylbilane -> H2O + UroporphyrinogenIII in the cytosol. Hydroxymethylbilane hydro-lyase(cyclizing) (EC 4.2.1.75), no gene assigned.
- 4 H+ + UroporphyrinogenIII <-> 4 CO2 + CoproporphyrinogenIII in the cytosol. Uroporphyrinogen-III carboxy-lyase (EC 4.1.1.37), encoded by TURPA_RS20775.
- 2 S-Adenosyl-L-methionine + CoproporphyrinogenIII <-> 2 CO2 + 2 L-Methionine + ProtoporphyrinogenIX + 2 5'-Deoxyadenosine in the cytosol. coproporphyrinogen-III:S-adenosyl-L-methionine oxidoreductase(decarboxylating) (EC 1.3.98.3, 1.3.99.22), encoded by TURPA_RS20220.
- 3 O2 + 2 ProtoporphyrinogenIX <-> 6 H2O + 2 Protoporphyrin in the cytosol. Protoporphyrinogen-IX:oxygen oxidoreductase (EC 1.3.3.4), encoded by TURPA_RS06750.
- Protoporphyrin + Fe2+ <-> Heme + 2 H+ in the cytosol. protoheme ferro-lyase (protoporphyrin-forming) (EC 4.99.1.1), encoded by TURPA_RS10170.
- H2O + Heme + Farnesyldiphosphate <-> PPi + H+ + hemeO in the cytosol. protoheme IX farnesyltransferase (EC 2.5.1.-), encoded by TURPA_RS08320.
- O2 + 2 H+ + CoproporphyrinogenIII -> 2 H2O + 2 CO2 + ProtoporphyrinogenIX in the cytosol. Coproporphyrinogen:oxygen oxidoreductase(decarboxylating) (EC 1.3.3.3), no gene assigned.
- 2 S-Adenosyl-L-methionine + UroporphyrinogenIII -> 2 S-Adenosyl-homocysteine + H+ + Precorrin 2 in the cytosol. S-Adenosyl-L-methionine:uroporphyrin-III C-methyltransferase (EC 2.1.1.107), no gene assigned.
- NAD + Precorrin 2 -> NADH + 2 H+ + Sirohydrochlorin in the cytosol. S-Adenosyl-L-methionine:uroporphyrin-III C-methyltransferase (EC 1.3.1.76), no gene assigned.
- Sirohydrochlorin + Fe2+ -> 2 H+ + Siroheme in the cytosol. S-Adenosyl-L-methionine:uroporphyrin-III C-methyltransferase (EC 4.99.1.4), no gene assigned.
- 5-Aminolevulinate <-> L-Glutamate1-semialdehyde in the cytosol. (S)-4-Amino-5-oxopentanoate 4,5-aminomutase (EC 5.4.3.8), encoded by TURPA_RS20760.
- NADPH + H+ + L-Glutamyl-tRNA-Glu <-> NADP + L-Glutamate1-semialdehyde + tRNA-Glu in the cytosol. L-glutamate-semialdehyde: NADP+ oxidoreductase(L-glutamyl-tRNA(Glu)-forming) (EC 1.2.1.70), encoded by TURPA_RS20750.
- ATP + L-Glutamate + tRNA-Glu -> PPi + AMP + H+ + L-Glutamyl-tRNA-Glu in the cytosol. L-Glutamate:tRNA(Glu) ligase (AMP-forming) (EC 6.1.1.17, 6.1.1.24), encoded by TURPA_RS00845.
- Nicotinate ribonucleotide + Dimethylbenzimidazole -> H+ + Niacin + alpha-Ribazole 5'-phosphate in the cytosol. Nicotinate-nucleotide:dimethylbenzimidazole phospho-D-ribosyltransferase (EC 2.4.2.21), no gene assigned.
- H2O + alpha-Ribazole 5'-phosphate -> Phosphate + alpha-Ribazole in the cytosol. alpha-ribazole 5-phosphate phosphatase (EC 3.1.3.73), no gene assigned.

Genes: TURPA_RS20775, TURPA_RS20755, TURPA_RS06615, TURPA_RS00845, TURPA_RS13605, TURPA_RS20760, TURPA_RS20220, TURPA_RS08320, TURPA_RS06750, TURPA_RS20750, TURPA_RS10170

Subsystem: Porphyrin and chlorophyll metabolism